519441.6 (emmamglass/PATHGENN): Tryptophan metabolism
Organism: Streptobacillus moniliformis DSM 12112
4 reactions and 5 genes.
The model file names no subsystems; reactions are grouped by the subsystem or pathway that their identifiers have in BiGG, VMH, KEGG or MetaCyc, so a group may be only a fragment of its pathway.
Identifiers like sufl:FIL70_14010 are KEGG genes, often of other species, which seem to stand in for this genome's matching genes.

1. 2-Aminomuconate Aminohydrolase (rxn02743_c), EC 3.5.99.5
   o-Aminomuconate + H2O -> 4-Oxalocrotonate + NH3  (cytosol)
   Genes: sufl:FIL70_14010

2. Indole Acetamide Hydrolase (rxn38702_c), EC 3.5.1.4
   Indole-3-acetamide + H2O -> Indoleacetate + NH3  (cytosol)
   Genes: lagg:B0E33_10030 or smf:Smon_0612

3. L-Kynurenine,NADPH:oxygen oxidoreductase (3-hydroxylating) (rxn01438_c), EC 1.14.13.9
   L-Kynurenine + NADPH + O2 + H+ -> 3-Hydroxy-L-kynurenine + H2O + NADP  (cytosol)
   Genes: kbs:EPA93_45815

4. Acetyl-CoA:aralkylamine N-acetyltransferase (rxn02084_c), EC 2.3.1.87
   Serotonin + Acetyl-CoA -> N-Acetylserotonin + CoA + H+  (cytosol)
   Genes: sff:FOB90_08355